Inositol phosphate metabolism in Clostridium beijerinckii NCIMB 8052
Subsystem of AGORA 1.03 Clostridium beijerinckii NCIMB 8052, a genome-scale metabolic model of Clostridium beijerinckii NCIMB 8052. It holds 7 reactions and 9 genes.

- myo-inositol + Nicotinamide adenine dinucleotide -> 2-Inosose + proton + Nicotinamide adenine dinucleotide - reduced in the cytosol. inositol 2 dehydrogenase (EC 1.1.1.18), encoded by g.689.peg.4978 or g.689.peg.4723 or g.689.peg.4693.
- 2-Inosose -> D-2,3-Diketo 4-deoxy-epi-inositol + Water in the cytosol. 2-Inosose dehydratase (EC 4.2.1.44), encoded by g.689.peg.4731.
- D-2,3-Diketo 4-deoxy-epi-inositol + Water -> 2-deoxy-5-keto-D-gluconic acid + proton in the cytosol. D-2,3-Diketo 4-deoxy-epi-inositol dehydratase (EC 3.7.1), encoded by g.689.peg.4119.
- 5-Deoxy glucuronic acid <-> 2-deoxy-5-keto-D-gluconic acid in the cytosol. 5-deoxy-glucuronate isomerase (EC 5.3.1.-), encoded by g.689.peg.4630.
- ATP + 2-deoxy-5-keto-D-gluconic acid -> ADP + 6-phosphonato-5-dehydro-2-deoxy-D-gluconate(3-) + proton in the cytosol. 2-Deoxy-5-Keto-D-gluconate kinase (EC 2.7.1.92), encoded by g.689.peg.4773 and g.689.peg.4630.
- 6-phosphonato-5-dehydro-2-deoxy-D-gluconate(3-) -> Dihydroxyacetone phosphate + 3-oxopropanoate in the cytosol. 2-Deoxy-5-keto-D-gluconate 6-phosphate aldolase (EC 4.1.2.29), encoded by g.689.peg.4519.
- D-2,3-Diketo 4-deoxy-epi-inositol + Water -> 5-Deoxy glucuronic acid + proton in the cytosol. D-2,3-Dikety 4-deoxy-epi-inisitol dehydratase, encoded by g.689.peg.4119 or g.689.peg.1107.

Genes: g.689.peg.4731, g.689.peg.4630, g.689.peg.4773, g.689.peg.4519, g.689.peg.4119, g.689.peg.1107, g.689.peg.4978, g.689.peg.4723, g.689.peg.4693